# Metabolic pathways - Paraburkholderia fungorum (part 7 of 11)
KEGG pathway bfn01100
Organism: Paraburkholderia fungorum (Prokaryotes > Bacteria > Betaproteobacteria > Paraburkholderia)
Genes are placed on KEGG's reference pathway by orthology. The organism may not use every step.

Further reactions
- 2-Oxoglutarate <=> L-Glutamate. L-Glutamate + NADP+ + H2O <=> 2-Oxoglutarate + Ammonia + NADPH + H+ (R00248, EC 1.4.1.13, 1.4.1.3). Catalysed by glutamate dehydrogenase (NAD(P)+): OI25_2047; glutamate synthase (NADPH) large chain: OI25_1816; glutamate synthase (NADPH) small chain: gltD (OI25_1817).
- D-Erythrose 4-phosphate + Glycerone phosphate <=> Sedoheptulose 1,7-bisphosphate. Sedoheptulose 1,7-bisphosphate <=> Glycerone phosphate + D-Erythrose 4-phosphate (R01829, EC 4.1.2.13). Catalysed by fructose-bisphosphate aldolase, class I: OI25_7049; fructose-bisphosphate aldolase, class II: fba.
- 5'-Methylthioadenosine <=> 5-Methylthio-D-ribose. 5'-Methylthioadenosine + H2O <=> Adenine + 5-Methylthio-D-ribose (R01401, EC 3.2.2.9). Catalysed by adenosylhomocysteine nucleosidase: mtnN (OI25_2624).
- 5'-Methylthioadenosine <=> S-Methyl-5-thio-D-ribose 1-phosphate. 5'-Methylthioadenosine + Orthophosphate <=> Adenine + S-Methyl-5-thio-D-ribose 1-phosphate (R01402, EC 2.4.2.28). Catalysed by purine-nucleoside/S-methyl-5'-thioadenosine phosphorylase / adenosine deaminase: OI25_3390.
- 4-Methylthio-2-oxobutanoic acid <=> L-Methionine. 4-Methylthio-2-oxobutanoic acid + L-Glutamate <=> L-Methionine + 2-Oxoglutarate (R07396, EC 2.6.1.57). Catalysed by aromatic-amino-acid transaminase: OI25_377, OI25_6976.
- Geranylgeranyl diphosphate <=> Prephytoene diphosphate. 2 Geranylgeranyl diphosphate <=> Diphosphate + Prephytoene diphosphate (R02065, EC 2.5.1.32). Catalysed by 15-cis-phytoene synthase: OI25_3452.
- Prephytoene diphosphate <=> 15-cis-Phytoene. Prephytoene diphosphate <=> Diphosphate + 15-cis-Phytoene (R04218, EC 2.5.1.32). Catalysed by 15-cis-phytoene synthase: OI25_3452.
- trans-Anhydromevalonate 5-phosphate <=> Isopentenyl phosphate. trans-Anhydromevalonate 5-phosphate <=> Isopentenyl phosphate + CO2 (R12895, EC 4.1.1.126). Catalysed by flavin prenyltransferase: OI25_1884, OI25_5604.
- Phosphoenolpyruvate <=> Pyruvate. ATP + Pyruvate <=> ADP + Phosphoenolpyruvate (R00200, EC 2.7.1.40). Catalysed by pyruvate kinase: pyk (OI25_2142).
- 5-Oxopentanoate <=> Glutarate. 5-Oxopentanoate + NAD+ + H2O <=> Glutarate + NADH + H+ (R02401, EC 1.2.1.20). Catalysed by succinate-semialdehyde dehydrogenase / glutarate-semialdehyde dehydrogenase: OI25_3738, OI25_4779, OI25_5385, gabD, OI25_7296, OI25_7340, OI25_7367.
- (S)-2-Hydroxyglutarate <=> 2-Oxoglutarate. (S)-2-Hydroxyglutarate + Quinone <=> 2-Oxoglutarate + Hydroquinone (R12217, EC 1.1.5.13). Catalysed by (S)-2-hydroxyglutarate dehydrogenase: OI25_3177.
- Glutarate <=> Glutaryl-CoA. Glutarate + Succinyl-CoA <=> Glutaryl-CoA + Succinate (R13035, EC 2.8.3.-). Catalysed by glutaryl-CoA transferase: OI25_2598.
- Glutaryl-CoA <=> Crotonoyl-CoA. Glutaryl-CoA + Electron-transferring flavoprotein <=> Crotonoyl-CoA + Reduced electron-transferring flavoprotein + CO2 (R02488, EC 1.3.8.6). Catalysed by glutaryl-CoA dehydrogenase: OI25_923.
- L-Lysine <=> D-Lysine (R00460, EC 5.1.1.10). Catalysed by amino-acid racemase: OI25_2829.
- D-Lysine <=> 6-Amino-2-oxohexanoate (R13034). Catalysed by D-lysine oxidase: OI25_5859, OI25_6283.
- Delta1-Piperideine-2-carboxylate <=> L-Pipecolate. L-Pipecolate + NADP+ <=> Delta1-Piperideine-2-carboxylate + NADPH + H+ (R02203, EC 1.5.1.1). Catalysed by 1-piperideine-2-carboxylate/1-pyrroline-2-carboxylate reductase [NAD(P)H]: OI25_4196.
- L-2-Aminoadipate 6-semialdehyde <=> L-2-Aminoadipate (R13037). Catalysed by L-aminoadipate-semialdehyde dehydrogenase: OI25_5157.
- L-2-Aminoadipate <=> 2-Oxoadipate. L-2-Aminoadipate + 2-Oxoglutarate <=> 2-Oxoadipate + L-Glutamate (R01939, EC 2.6.1.39). Catalysed by 2-aminoadipate transaminase: OI25_5155, OI25_546.
- (R)-2-Hydroxyglutarate <=> 2-Oxoglutarate (R13036, EC 1.1.-.-). Catalysed by (R)-2-hydroxyglutarate dehydrogenase: OI25_7799.
- D-Glycerate <=> 2-Phospho-D-glycerate. D-Glycerate + ATP <=> 2-Phospho-D-glycerate + ADP (R08572, EC 2.7.1.165). Catalysed by glycerate 2-kinase: OI25_3458.
- Uridine <=> alpha-D-Ribose 1-phosphate. Uridine + Orthophosphate <=> Uracil + alpha-D-Ribose 1-phosphate (R01876, EC 2.4.2.2). Catalysed by purine/pyrimidine-nucleoside phosphorylase: OI25_5212.
- D-Ribulose 1-phosphate <=> Glycerone phosphate. D-Ribulose 1-phosphate <=> Glycerone phosphate + Glycolaldehyde (R12696, EC 4.1.2.17). Catalysed by L-fuculose-phosphate aldolase: OI25_5719.
- Demethylmenaquinol <=> Menaquinol. Demethylmenaquinol + S-Adenosyl-L-methionine <=> Menaquinol + S-Adenosyl-L-homocysteine (R09736, EC 2.1.1.163). Catalysed by demethylmenaquinone methyltransferase / 2-methoxy-6-polyprenyl-1,4-benzoquinol methylase: OI25_1062.
- Xylitol <=> D-Xylulose. Xylitol + NAD+ <=> D-Xylulose + NADH + H+ (R01896, EC 1.1.1.9). Catalysed by D-xylulose reductase: OI25_5778.
- D-Xylulose <=> D-Xylulose 5-phosphate. ATP + D-Xylulose <=> ADP + D-Xylulose 5-phosphate (R01639, EC 2.7.1.17). Catalysed by xylulokinase: OI25_2164, xylB (OI25_2177), xylB (OI25_5775).
- p-Tolualdehyde <=> Toluate. p-Tolualdehyde + NADP+ + H2O <=> Toluate + NADPH + H+ (R05289, EC 1.2.1.28). Catalysed by benzaldehyde dehydrogenase (NAD): OI25_5083.
- 2-Methylbenzaldehyde <=> o-Toluate. 2-Methylbenzaldehyde + NADP+ + H2O <=> o-Toluate + NADPH + H+ (R05663, EC 1.2.1.28). Catalysed by benzaldehyde dehydrogenase (NAD): OI25_5083.
- 3-Methylbenzaldehyde <=> m-Methylbenzoate. 3-Methylbenzaldehyde + NADP+ + H2O <=> m-Methylbenzoate + NADPH + H+ (R05664, EC 1.2.1.28). Catalysed by benzaldehyde dehydrogenase (NAD): OI25_5083.
- 3,4-Dihydroxy-L-phenylalanine <=> 4,5-seco-Dopa. 3,4-Dihydroxy-L-phenylalanine + Oxygen <=> 4,5-seco-Dopa (R08836, EC 1.13.11.-). Catalysed by 4,5-DOPA dioxygenase extradiol: OI25_1883.
- Coproporphyrin III <=> Fe-coproporphyrin III. Fe-coproporphyrin III + 2 H+ <=> Coproporphyrin III + Fe2+ (R11329, EC 4.99.1.9). Catalysed by protoporphyrin/coproporphyrin ferrochelatase: hemH.
- L-Galactose <=> L-Galactono-1,4-lactone. L-Galactose + NAD+ <=> L-Galactono-1,4-lactone + NADH + H+ (R07675, EC 1.1.1.122). Catalysed by D-threo-aldose 1-dehydrogenase: pld1 (OI25_5368).
- Pyruvate <=> L-Alanine. L-Alanine + 2-Oxoglutarate <=> Pyruvate + L-Glutamate (R00258, EC 2.6.1.2). Catalysed by alanine-synthesizing transaminase: OI25_3353.
- N-Acetyl-L-citrulline <=> L-Citrulline. N-Acetyl-L-citrulline + H2O <=> Acetate + L-Citrulline (R09107, EC 3.5.1.16). Catalysed by acetylornithine deacetylase: argE.
- Anthraniloyl-CoA <=> 2-Methylquinolin-4-ol. Anthraniloyl-CoA + 2 Malonyl-CoA <=> 2-Methylquinolin-4-ol + 3 CO2 + 3 CoA (R12049, EC 2.3.1.-). Catalysed by acyl carrier protein: OI25_1586, OI25_2362, OI25_2363, acpP (OI25_2512).
- Indoleglycerol phosphate <=> Indole. Indoleglycerol phosphate <=> Indole + D-Glyceraldehyde 3-phosphate (R02340, EC 4.2.1.20). Catalysed by tryptophan synthase alpha chain: trpA; tryptophan synthase beta chain: trpB.
- Acetate <=> Acetyl-CoA. ATP + Acetate + CoA <=> AMP + Diphosphate + Acetyl-CoA (R00235, EC 6.2.1.1). Catalysed by acetyl-CoA synthetase: acs (OI25_335), acs (OI25_3495), OI25_6882.
- L-Gulonate <=> L-Gulono-1,4-lactone. L-Gulono-1,4-lactone + H2O <=> L-Gulonate (R02933, EC 3.1.1.17). Catalysed by gluconolactonase: OI25_5028, OI25_6061, OI25_6303, OI25_7920.
- 5,10-Methylenetetrahydrofolate <=> 5-Methyltetrahydrofolate. 5-Methyltetrahydrofolate + NAD+ <=> 5,10-Methylenetetrahydrofolate + NADH + H+ (R07168, EC 1.5.1.54). Catalysed by methylenetetrahydrofolate reductase (NADH): metF (OI25_1667).
- L-4-Hydroxyphenylglycine + L-Arginine + L-Serine <=> Nocardicin G. 5 ATP + 3 L-4-Hydroxyphenylglycine + L-Arginine + L-Serine + H2O <=> 5 AMP + 5 Diphosphate + Nocardicin G + L-4-Hydroxyphenylglycyl-L-arginine (R10880). Catalysed by MbtH protein: OI25_6224.
- Fumarate <=> Succinate. Fumarate + Coenzyme M + Coenzyme B <=> Succinate + Coenzyme M 7-mercaptoheptanoylthreonine-phosphate heterodisulfide (R10660, EC 1.3.4.1). Catalysed by fumarate reductase (CoM/CoB) subunit A: OI25_7370.
- Phosphoenolpyruvate <=> 3-Phosphonopyruvate (R00661, EC 5.4.2.9). Catalysed by phosphoenolpyruvate phosphomutase: aepX (OI25_4536).
- 3-Phosphonopyruvate <=> Phosphonoacetaldehyde. 3-Phosphonopyruvate <=> Phosphonoacetaldehyde + CO2 (R04053, EC 4.1.1.82). Catalysed by phosphonopyruvate decarboxylase: aepY (OI25_4535).
- Thiamin monophosphate <=> Thiamine. Thiamin monophosphate + H2O <=> Thiamine + Orthophosphate (R02135, EC 3.1.3.100). Catalysed by ribosome biogenesis GTPase / thiamine phosphate phosphatase: rsgA (OI25_2450).
- 2-trans,6-trans-Farnesal <=> Farnesoic acid. 2-trans,6-trans-Farnesal + NAD+ + H2O <=> Farnesoic acid + NADH + H+ (R08146, EC 1.2.1.3). Catalysed by aldehyde dehydrogenase (NAD+): OI25_126, OI25_215, OI25_4473, OI25_4566, OI25_4758, OI25_5053, OI25_657, OI25_7349.
- Naphthalene <=> cis-1,2-Dihydronaphthalene-1,2-diol. Naphthalene + Oxygen + NADH + H+ <=> cis-1,2-Dihydronaphthalene-1,2-diol + NAD+ (R02968, EC 1.14.12.12). Catalysed by naphthalene 1,2-dioxygenase ferredoxin component: ndoA; naphthalene 1,2-dioxygenase subunit alpha: ndoB (OI25_3057); naphthalene 1,2-dioxygenase ferredoxin reductase component: ndoR.
- 2-Hydroxychromene-2-carboxylate <=> trans-o-Hydroxybenzylidenepyruvate. trans-o-Hydroxybenzylidenepyruvate <=> 2-Hydroxychromene-2-carboxylate (R05137, EC 5.99.1.4). Catalysed by 2-hydroxychromene-2-carboxylate isomerase: nahD (OI25_3056).
- trans-o-Hydroxybenzylidenepyruvate <=> Salicylaldehyde. Salicylaldehyde + Pyruvate <=> trans-o-Hydroxybenzylidenepyruvate + H2O (R05136, EC 4.1.2.45). Catalysed by trans-o-hydroxybenzylidenepyruvate hydratase-aldolase: OI25_3035, phdJ (OI25_3053).
- L-Threonine <=> 2-Oxobutanoate. L-Threonine <=> 2-Oxobutanoate + Ammonia (R00996, EC 4.3.1.19). Catalysed by threonine dehydratase: ilvA, psdht, eutB.
- S-Adenosyl-L-homocysteine <=> S-Ribosyl-L-homocysteine. S-Adenosyl-L-homocysteine + H2O <=> S-Ribosyl-L-homocysteine + Adenine (R00194, EC 3.2.2.9). Catalysed by adenosylhomocysteine nucleosidase: mtnN.
- 7,8-Dihydroneopterin 3'-triphosphate <=> 6-Pyruvoyltetrahydropterin. 7,8-Dihydroneopterin 3'-triphosphate <=> 6-Pyruvoyltetrahydropterin + Triphosphate (R04286, EC 4.2.3.12). Catalysed by 6-pyruvoyltetrahydropterin/6-carboxytetrahydropterin synthase: queD.
- L-Serine <=> O-Acetyl-L-serine. L-Serine + Acetyl-CoA <=> O-Acetyl-L-serine + CoA (R00586, EC 2.3.1.30). Catalysed by serine O-acetyltransferase: OI25_105, cysE (OI25_2968), OI25_4552, OI25_6311.
- Ammonia <=> L-Glutamine. ATP + L-Glutamate + Ammonia <=> ADP + Orthophosphate + L-Glutamine (R00253, EC 6.3.1.2). Catalysed by glutamine synthetase: glnA (OI25_2822), OI25_3609, OI25_6717, OI25_6868.
- (2R)-3-Sulfolactate <=> 3-Sulfopyruvate. (2R)-3-Sulfolactate + NAD+ <=> 3-Sulfopyruvate + NADH + H+ (R07136, EC 1.1.1.37). Catalysed by malate dehydrogenase: mdh.
- Propanoyl-CoA <=> Propenoyl-CoA. Electron-transferring flavoprotein + Propanoyl-CoA <=> Reduced electron-transferring flavoprotein + Propenoyl-CoA (R04432, EC 1.3.8.1). Catalysed by butyryl-CoA dehydrogenase: OI25_1240.
- 3-Oxopropanoate <=> Acetyl-CoA. 3-Oxopropanoate + CoA + NAD+ <=> Acetyl-CoA + CO2 + NADH + H+ (R00705, EC 1.2.1.18, 1.2.1.27). Catalysed by malonate-semialdehyde dehydrogenase (acetylating) / methylmalonate-semialdehyde dehydrogenase: mmsA (OI25_1524), mmsA (OI25_4403), mmsA (OI25_6883).
- 3-Oxopropanoate <=> Acetyl-CoA. 3-Oxopropanoate + CoA + NADP+ <=> Acetyl-CoA + CO2 + NADPH + H+ (R00706, EC 1.2.1.18). Catalysed by malonate-semialdehyde dehydrogenase (acetylating) / methylmalonate-semialdehyde dehydrogenase: mmsA.
- Reduced FMN <=> FMN. Reduced FMN + NAD+ <=> FMN + NADH + H+ (R05705, EC 1.5.1.36). Catalysed by flavin reductase (NADH): hpaC (OI25_3713).
- L-Ribulose 5-phosphate <=> D-Xylulose 5-phosphate (R05850, EC 5.1.3.4). Catalysed by L-ribulose-5-phosphate 4-epimerase: OI25_6725.
- Uracil <=> (Z)-3-Ureidoacrylate peracid. Uracil + Reduced FMN + Oxygen <=> (Z)-3-Ureidoacrylate peracid + FMN (R09936, EC 1.14.99.46). Catalysed by flavin reductase: rutF (OI25_4056).
- Aminoacrylate <=> 3-Oxopropanoate. Aminoacrylate + H2O <=> 3-Oxopropanoate + Ammonia (R09983, EC 3.5.1.-). Catalysed by aminoacrylate hydrolase: OI25_5073.
- 3-Aminopropanal <=> beta-Alanine. 3-Aminopropanal + NAD+ + H2O <=> beta-Alanine + NADH + H+ (R00904, EC 1.2.1.3). Catalysed by aldehyde dehydrogenase (NAD+): OI25_126, OI25_215, OI25_4473, OI25_4566, OI25_4758, OI25_5053, OI25_657, OI25_7349.
- 7-Methylxanthine <=> Xanthine. 7-Methylxanthine + NADH + H+ + Oxygen <=> Xanthine + NAD+ + Formaldehyde + H2O (R07965, EC 1.14.13.128). Catalysed by 7-methylxanthine demethylase: OI25_3683.
- 7-Methylxanthine <=> Xanthine. 7-Methylxanthine + NADPH + H+ + Oxygen <=> Xanthine + NADP+ + Formaldehyde + H2O (R07966, EC 1.14.13.128). Catalysed by 7-methylxanthine demethylase: OI25_3683.
- 8-Amino-7-(carboxyamino)nonanoate <=> Dethiobiotin. 8-Amino-7-(carboxyamino)nonanoate + ATP <=> Dethiobiotin + ADP + Orthophosphate (R12934, EC 6.3.3.3). Catalysed by dethiobiotin synthetase: bioD.
- CDP-4-dehydro-6-deoxy-D-glucose <=> CDP-4-dehydro-3,6-dideoxy-D-glucose. CDP-4-dehydro-3,6-dideoxy-D-glucose + NAD+ + H2O <=> CDP-4-dehydro-6-deoxy-D-glucose + NADH + H+ (R03391, EC 1.17.1.1). Catalysed by CDP-4-dehydro-6-deoxyglucose reductase, E3: OI25_2285, OI25_3016.
- CDP-4-dehydro-6-deoxy-D-glucose <=> CDP-4-dehydro-3,6-dideoxy-D-glucose. CDP-4-dehydro-3,6-dideoxy-D-glucose + NADP+ + H2O <=> CDP-4-dehydro-6-deoxy-D-glucose + NADPH + H+ (R03392, EC 1.17.1.1). Catalysed by CDP-4-dehydro-6-deoxyglucose reductase, E3: OI25_2285, OI25_3016.
- L-Histidine <=> Hercynine. L-Histidine + 3 S-Adenosyl-L-methionine + H+ <=> Hercynine + 3 S-Adenosyl-L-homocysteine (R01169, EC 2.1.1.44). Catalysed by L-histidine Nalpha-methyltransferase: egtD (OI25_5492).
- 1D-myo-Inositol 3-phosphate <=> myo-Inositol. 1D-myo-Inositol 3-phosphate + H2O <=> myo-Inositol + Orthophosphate (R01187, EC 3.1.3.25). Catalysed by myo-inositol-1(or 4)-monophosphatase: OI25_2966.
- N4-Acetylaminobutanal <=> 4-Acetamidobutanoate. N4-Acetylaminobutanal + NAD+ + H2O <=> 4-Acetamidobutanoate + NADH + H+ (R05050, EC 1.2.1.3). Catalysed by aldehyde dehydrogenase (NAD+): OI25_126, OI25_215, OI25_4473, OI25_4566, OI25_4758, OI25_5053, OI25_657, OI25_7349.
- (S)-Malate <=> Pyruvate + CO2. (S)-Malate + NADP+ <=> Pyruvate + CO2 + NADPH + H+ (R00216, EC 1.1.1.40). Catalysed by malate dehydrogenase (oxaloacetate-decarboxylating)(NADP+): OI25_1728, OI25_2016, OI25_4743, OI25_7451.
- 1-Acyl-sn-glycerol 3-phosphate <=> Phosphatidate. Phosphatidate + CoA <=> 1-Acyl-sn-glycerol 3-phosphate + Acyl-CoA (R02241, EC 2.3.1.51). Catalysed by 1-acyl-sn-glycerol-3-phosphate acyltransferase: OI25_1019, OI25_841.
- dTDP-4-oxo-6-deoxy-D-glucose <=> dTDP-4-amino-4,6-dideoxy-D-glucose. dTDP-4-amino-4,6-dideoxy-D-glucose + 2-Oxoglutarate <=> dTDP-4-oxo-6-deoxy-D-glucose + L-Glutamate (R02773, EC 2.6.1.33). Catalysed by dTDP-4-amino-4,6-dideoxy-D-glucose transaminase: OI25_1588.
- (S)-1-Pyrroline-5-carboxylate <=> L-Proline. L-Proline + NAD+ <=> (S)-1-Pyrroline-5-carboxylate + NADH + H+ (R01248, EC 1.5.1.2). Catalysed by pyrroline-5-carboxylate reductase: proC.
- Prephenate <=> 3-(4-Hydroxyphenyl)pyruvate. Prephenate + NAD+ <=> 3-(4-Hydroxyphenyl)pyruvate + CO2 + NADH + H+ (R01728, EC 1.3.1.12). Catalysed by prephenate dehydrogenase: OI25_2415.
- Prephenate <=> L-Arogenate. Oxaloacetate + L-Arogenate <=> L-Aspartate + Prephenate (R01731, EC 2.6.1.57). Catalysed by aromatic-amino-acid transaminase: OI25_377, OI25_6976.
- Benzaldehyde <=> Benzoate. Benzaldehyde + NAD+ + H2O <=> Benzoate + NADH + H+ (R01419, EC 1.2.1.28). Catalysed by benzaldehyde dehydrogenase (NAD): OI25_5083.
- L-Ornithine <=> D-Ornithine (R00672, EC 5.1.1.10). Catalysed by amino-acid racemase: OI25_2829.
- L-Arogenate <=> L-Phenylalanine. L-Arogenate <=> L-Phenylalanine + H2O + CO2 (R00691, EC 4.2.1.51, 4.2.1.91). Catalysed by cyclohexadienyl dehydratase: OI25_1550; chorismate mutase / prephenate dehydratase: pheA.
- UDP-glucuronate <=> UDP-D-xylose. UDP-glucuronate <=> UDP-D-xylose + CO2 (R01384, EC 4.1.1.35). Catalysed by UDP-glucuronate decarboxylase: OI25_4890.
- Thiosulfate <=> Tetrathionate. 2 Thiosulfate + 2 Ferricytochrome c <=> Tetrathionate + 2 Ferrocytochrome c (R00029, EC 1.8.2.2). Catalysed by thiosulfate dehydrogenase: OI25_7871, OI25_7892, OI25_7931.
- GDP-4-dehydro-6-deoxy-D-mannose <=> GDP-L-fucose. GDP-L-fucose + NADP+ <=> GDP-4-dehydro-6-deoxy-D-mannose + NADPH + H+ (R05692, EC 1.1.1.271). Catalysed by GDP-L-fucose synthase: OI25_875.
- Hexadecanoic acid <=> Palmitoyl-CoA. ATP + Hexadecanoic acid + CoA <=> AMP + Palmitoyl-CoA + Diphosphate (R01280, EC 6.2.1.3). Catalysed by long-chain-fatty-acid---CoA ligase: OI25_1023, OI25_1934, OI25_2211, OI25_3957.
- Ubiquinone + NADH + H+ => Ubiquinol + NAD+. Ubiquinone + NADH + H+ + 4 H+ <=> Ubiquinol + NAD+ + 4 H+ (R11945, EC 7.1.1.2). Catalysed by NADH-quinone oxidoreductase subunit A: OI25_433; NADH-quinone oxidoreductase subunit B: OI25_432; NADH-quinone oxidoreductase subunit C: nuoC (OI25_431); NADH-quinone oxidoreductase subunit D: nuoD (OI25_430); NADH-quinone oxidoreductase subunit E: nuoE (OI25_429); NADH-quinone oxidoreductase subunit F: nuoF (OI25_428); NADH-quinone oxidoreductase subunit G: nuoG (OI25_427); NADH-quinone oxidoreductase subunit H: OI25_426; NADH-quinone oxidoreductase subunit I: OI25_425; NADH-quinone oxidoreductase subunit J: OI25_424; NADH-quinone oxidoreductase subunit K: OI25_423; NADH-quinone oxidoreductase subunit L: OI25_422; NADH-quinone oxidoreductase subunit M: OI25_4072, OI25_421; NADH-quinone oxidoreductase subunit N: OI25_420.
- D-Ribose 5-phosphate <=> 5-Phospho-alpha-D-ribose 1-diphosphate. ATP + D-Ribose 5-phosphate <=> AMP + 5-Phospho-alpha-D-ribose 1-diphosphate (R01049, EC 2.7.6.1). Catalysed by ribose-phosphate pyrophosphokinase: prs (OI25_1120).
- Thiosulfate <=> Sulfate. Thiosulfate + 5 H2O + 8 Ferricytochrome c <=> 2 Sulfate + 8 Ferrocytochrome c + 10 H+ (R10151). Catalysed by sulfane dehydrogenase subunit SoxC: OI25_52; S-disulfanyl-L-cysteine oxidoreductase SoxD: OI25_51.
- 2-Oxoadipate <=> Glutaryl-CoA. 2-Oxoadipate + CoA + NAD+ <=> Glutaryl-CoA + CO2 + NADH + H+ (R01933, EC 1.2.1.-). Catalysed by dihydrolipoyl dehydrogenase: lpdA; 2-oxoglutarate dehydrogenase E2 component (dihydrolipoamide succinyltransferase): sucB.
- 3-Dehydroshikimate <=> 3,4-Dihydroxybenzoate. 3-Dehydroshikimate <=> 3,4-Dihydroxybenzoate + H2O (R01627, EC 4.2.1.118). Catalysed by 3-dehydroshikimate dehydratase: OI25_6634.
- (2S)-3-Sulfolactaldehyde <=> (2S)-2,3-Dihydroxypropane-1-sulfonate. (2S)-2,3-Dihydroxypropane-1-sulfonate + NAD+ <=> (2S)-3-Sulfolactaldehyde + NADH + H+ (R10719, EC 1.1.1.373). Catalysed by 4-hydroxybutyrate dehydrogenase / sulfolactaldehyde 3-reductase: OI25_3878.
- Malonyl-[acyl-carrier protein] + Hexadecanoyl-[acp] <=> 3-Oxostearoyl-[acp]. Hexadecanoyl-[acp] + Malonyl-[acyl-carrier protein] <=> 3-Oxostearoyl-[acp] + Acyl-carrier protein + CO2 (R07762, EC 2.3.1.179, 2.3.1.41). Catalysed by 3-oxoacyl-[acyl-carrier-protein] synthase I: OI25_2371, OI25_2375; 3-oxoacyl-[acyl-carrier-protein] synthase II: OI25_2374, fabF.
- 3-Oxostearoyl-[acp] <=> (3R)-3-Hydroxyoctadecanoyl-[acyl-carrier protein]. 3-Oxostearoyl-[acp] + NADPH + H+ <=> (3R)-3-Hydroxyoctadecanoyl-[acyl-carrier protein] + NADP+ (R07763, EC 1.1.1.100). Catalysed by 3-oxoacyl-[acyl-carrier protein] reductase: OI25_2373, fabG, OI25_304, OI25_3690, OI25_3712, OI25_3874, OI25_3894, OI25_3954, OI25_4423, OI25_4597, OI25_475, OI25_4929, OI25_5132, OI25_5428, OI25_5744, OI25_658.
- (3R)-3-Hydroxyoctadecanoyl-[acyl-carrier protein] <=> (2E)-Octadecenoyl-[acp]. (3R)-3-Hydroxyoctadecanoyl-[acyl-carrier protein] <=> (2E)-Octadecenoyl-[acp] + H2O (R07764, EC 2.3.1.-, 4.2.1.-). Catalysed by 3-hydroxyacyl-[acyl-carrier-protein] dehydratase: fabZ.
- (2E)-Octadecenoyl-[acp] <=> Octadecanoyl-[acyl-carrier protein]. (2E)-Octadecenoyl-[acp] + NADH + H+ <=> Octadecanoyl-[acyl-carrier protein] + NAD+ (R07765, EC 1.3.1.9). Catalysed by enoyl-[acyl-carrier protein] reductase I: OI25_7484.
- Retinol <=> Retinal. Retinol + NAD+ <=> Retinal + NADH + H+ (R02124, EC 1.1.1.1). Catalysed by alcohol dehydrogenase: OI25_4518; S-(hydroxymethyl)glutathione dehydrogenase / alcohol dehydrogenase: OI25_2165; alcohol dehydrogenase, propanol-preferring: OI25_3482.
- CoA <=> Acyl-carrier protein. CoA + Apo-[acyl-carrier protein] <=> Adenosine 3',5'-bisphosphate + Acyl-carrier protein (R01625, EC 2.7.8.7, 2.7.8.-). Catalysed by holo-[acyl-carrier protein] synthase: acpS (OI25_2526); 4'-phosphopantetheinyl transferase: OI25_6136.
- Acetoacetyl-CoA <=> Acetoacetate. Succinyl-CoA + Acetoacetate <=> Succinate + Acetoacetyl-CoA (R00410, EC 2.8.3.5). Catalysed by 3-oxoacid CoA-transferase subunit A: OI25_2651; 3-oxoacid CoA-transferase subunit B: OI25_2652.
- Acetoacetyl-CoA <=> (S)-3-Hydroxybutanoyl-CoA. (S)-3-Hydroxybutanoyl-CoA + NADP+ <=> Acetoacetyl-CoA + NADPH + H+ (R01976, EC 1.1.1.157). Catalysed by 3-hydroxybutyryl-CoA dehydrogenase: OI25_3869, OI25_405, OI25_5355.
- (R)-3-Hydroxybutanoyl-CoA <=> Poly-beta-hydroxybutyrate. n (R)-3-Hydroxybutanoyl-CoA <=> Poly-beta-hydroxybutyrate + n CoA (R04254, EC 2.3.1.304). Catalysed by poly[(R)-3-hydroxyalkanoate] polymerase subunit PhaC: phbC (OI25_3391), OI25_7487.
- Poly-beta-hydroxybutyrate <=> (R)-3-((R)-3-Hydroxybutanoyloxy)butanoate. Poly-beta-hydroxybutyrate + H2O <=> Poly[(R)-3-hydroxybutanoate]x + (R)-3-((R)-3-Hydroxybutanoyloxy)butanoate (R05118, EC 3.1.1.75). Catalysed by poly(3-hydroxybutyrate) depolymerase: phaZ (OI25_523), phaZ (OI25_5335).
- Crotonoyl-CoA <=> Butanoyl-CoA. Butanoyl-CoA + NAD+ <=> Crotonoyl-CoA + NADH + H+ (R01171, EC 1.3.1.44). Catalysed by enoyl-[acyl-carrier protein] reductase / trans-2-enoyl-CoA reductase (NAD+): OI25_3615.
- 3-Oxopropanoate <=> beta-Alanine. L-Alanine + 3-Oxopropanoate <=> Pyruvate + beta-Alanine (R00907, EC 2.6.1.18). Catalysed by beta-alanine--pyruvate transaminase: OI25_6355.
- 3-Oxopropanoate <=> beta-Alanine. beta-Alanine + 2-Oxoglutarate <=> 3-Oxopropanoate + L-Glutamate (R00908, EC 2.6.1.19). Catalysed by 4-aminobutyrate aminotransferase: gabT.
- Propanoyl-CoA <=> Propanoyl phosphate. Propanoyl-CoA + Orthophosphate <=> Propanoyl phosphate + CoA (R00921, EC 2.3.1.8). Catalysed by phosphate acetyltransferase: OI25_4357, pta, OI25_7486.
- Propanoyl-CoA <=> 2-Methylacetoacetyl-CoA. Propanoyl-CoA + Acetyl-CoA <=> CoA + 2-Methylacetoacetyl-CoA (R00927, EC 2.3.1.16). Catalysed by acetyl-CoA acyltransferase: OI25_3526, OI25_4595, OI25_4601, OI25_1048, OI25_3868.
- 2-Chloro-3-oxoadipate <=> 2,5-Dichloro-4-oxohex-2-enedioate. 2,5-Dichloro-4-oxohex-2-enedioate + 2 NADH + 2 H+ <=> 2-Chloro-3-oxoadipate + Hydrochloric acid + 2 NAD+ (R06848, EC 1.3.1.32). Catalysed by maleylacetate reductase: OI25_125.
- 2,5-Dichloro-4-oxohex-2-enedioate <=> 2,5-Dichloro-carboxymethylenebut-2-en-4-olide. 2,5-Dichloro-carboxymethylenebut-2-en-4-olide + H2O <=> 2,5-Dichloro-4-oxohex-2-enedioate (R06835, EC 3.1.1.45). Catalysed by carboxymethylenebutenolidase: OI25_1307, OI25_5243, OI25_5785, OI25_6285.
- L-Glutamate <=> L-Glutamine. L-Glutamine + H2O <=> L-Glutamate + Ammonia (R00256, EC 3.5.1.2, 6.3.5.5). Catalysed by glutaminase: glsA (OI25_6895); carbamoyl-phosphate synthase large subunit: carB; carbamoyl-phosphate synthase small subunit: carA.
- L-Glutamate <=> D-Glutamate (R00260, EC 5.1.1.3). Catalysed by glutamate racemase: murI (OI25_361).
- 2-Oxoglutarate <=> L-Glutamate. 2 L-Glutamate + NADP+ <=> L-Glutamine + 2-Oxoglutarate + NADPH + H+ (R00114, EC 1.4.1.13). Catalysed by glutamate synthase (NADPH) large chain: OI25_1816; glutamate synthase (NADPH) small chain: gltD.
- L-Glutamate <=> (S)-1-Pyrroline-5-carboxylate. (S)-1-Pyrroline-5-carboxylate + NAD+ + 2 H2O <=> L-Glutamate + NADH + H+ (R00707, EC 1.2.1.88). Catalysed by RHH-type transcriptional regulator, proline utilization regulon repressor / proline dehydrogenase / delta 1-pyrroline-5-carboxylate dehydrogenase: OI25_1556.
- 2-Oxoglutarate <=> L-Glutamate. L-Glutamate + NAD+ + H2O <=> 2-Oxoglutarate + Ammonia + NADH + H+ (R00243, EC 1.4.1.2, 1.4.1.3). Catalysed by glutamate dehydrogenase (NAD(P)+): OI25_2047; glutamate dehydrogenase: OI25_6593.
- Glyoxylate <=> 2-Hydroxy-3-oxopropanoate. 2 Glyoxylate <=> 2-Hydroxy-3-oxopropanoate + CO2 (R00013, EC 4.1.1.47). Catalysed by tartronate-semialdehyde synthase: gcl (OI25_3330).
- 2-Hydroxy-3-oxopropanoate <=> 2-Dehydro-3-deoxy-D-glucarate. 2-Hydroxy-3-oxopropanoate + Pyruvate <=> 2-Dehydro-3-deoxy-D-glucarate (R03277, EC 4.1.2.20). Catalysed by 2-dehydro-3-deoxyglucarate aldolase: OI25_1375, garL (OI25_4251).
- Glyoxylate <=> Glycolate. Glycolate + NADP+ <=> Glyoxylate + NADPH + H+ (R00465, EC 1.1.1.79). Catalysed by glyoxylate/hydroxypyruvate/2-ketogluconate reductase: OI25_2492, OI25_3280, OI25_5022; glyoxylate/hydroxypyruvate reductase: OI25_1249, OI25_4760, OI25_4798.
- L-erythro-4-Hydroxyglutamate <=> L-1-Pyrroline-3-hydroxy-5-carboxylate. L-1-Pyrroline-3-hydroxy-5-carboxylate + NAD+ + 2 H2O <=> L-erythro-4-Hydroxyglutamate + NADH + H+ (R04444, EC 1.2.1.88). Catalysed by RHH-type transcriptional regulator, proline utilization regulon repressor / proline dehydrogenase / delta 1-pyrroline-5-carboxylate dehydrogenase: OI25_1556.
- L-erythro-4-Hydroxyglutamate <=> L-1-Pyrroline-3-hydroxy-5-carboxylate. L-1-Pyrroline-3-hydroxy-5-carboxylate + NADP+ + 2 H2O <=> L-erythro-4-Hydroxyglutamate + NADPH + H+ (R04445, EC 1.2.1.88). Catalysed by RHH-type transcriptional regulator, proline utilization regulon repressor / proline dehydrogenase / delta 1-pyrroline-5-carboxylate dehydrogenase: OI25_1556.
- L-erythro-4-Hydroxyglutamate <=> L-4-Hydroxyglutamate semialdehyde. L-erythro-4-Hydroxyglutamate + NADH + H+ <=> L-4-Hydroxyglutamate semialdehyde + NAD+ + H2O (R05051, EC 1.2.1.88). Catalysed by RHH-type transcriptional regulator, proline utilization regulon repressor / proline dehydrogenase / delta 1-pyrroline-5-carboxylate dehydrogenase: OI25_1556.
- (4R)-4-Hydroxy-2-oxoglutarate <=> L-erythro-4-Hydroxyglutamate. D-Aspartate + (4R)-4-Hydroxy-2-oxoglutarate <=> Oxaloacetate + L-erythro-4-Hydroxyglutamate (R05053, EC 2.6.1.21). Catalysed by D-alanine transaminase: OI25_1203.
- Glyoxylate <=> Glycolate. Glycolate + Acceptor <=> Glyoxylate + Reduced acceptor (R00476, EC 1.1.99.14). Catalysed by glycolate dehydrogenase FAD-linked subunit: glcD, OI25_978; glycolate dehydrogenase FAD-binding subunit: OI25_3579, OI25_979; glycolate dehydrogenase iron-sulfur subunit: OI25_3578, OI25_980.
- L-Serine + Glyoxylate <=> Glycine + Hydroxypyruvate. L-Serine + Pyruvate <=> Hydroxypyruvate + L-Alanine (R00585, EC 2.6.1.51). Catalysed by alanine-glyoxylate transaminase / serine-glyoxylate transaminase / serine-pyruvate transaminase: OI25_5414, OI25_909.
- Glycolaldehyde <=> Glycolate. Glycolaldehyde + NAD+ + H2O <=> Glycolate + NADH + H+ (R01333, EC 1.2.1.21). Catalysed by lactaldehyde dehydrogenase / glycolaldehyde dehydrogenase: OI25_3592.
- Pyridoxine <=> Pyridoxine phosphate. ATP + Pyridoxine <=> ADP + Pyridoxine phosphate (R01909, EC 2.7.1.35). Catalysed by pyridoxine kinase: OI25_183.
- Pyridoxine <=> Pyridoxine phosphate. Pyridoxine + Orthophosphate <=> Pyridoxine phosphate + H2O (R01911, EC 3.1.3.74). Catalysed by sugar-phosphatase / pyridoxal phosphatase: OI25_1598.
- Hydroxypyruvate <=> 2-Hydroxy-3-oxopropanoate (R01394, EC 5.3.1.22). Catalysed by hydroxypyruvate isomerase: hyi (OI25_3329).
- Glycine <=> L-2-Amino-3-oxobutanoic acid. Acetyl-CoA + Glycine <=> CoA + L-2-Amino-3-oxobutanoic acid (R00371, EC 2.3.1.29). Catalysed by glycine C-acetyltransferase: kbl (OI25_5448).
- Glycine <=> L-Threonine. L-Threonine <=> Glycine + Acetaldehyde (R00751, EC 4.1.2.48). Catalysed by threonine aldolase: OI25_2602, OI25_6497.
- L-Threonine <=> L-2-Amino-3-oxobutanoic acid. L-Threonine + NAD+ <=> L-2-Amino-3-oxobutanoic acid + NADH + H+ (R01465, EC 1.1.1.103). Catalysed by threonine 3-dehydrogenase: tdh (OI25_5447).
